Benzoate degradation I (SMP0666955)

Organism: Pseudomonas aeruginosa
Category: Metabolite Pathway / Metabolic
Propagated by homology from SMP0246328

Description
Benzoate, an environmental pollutant, is utilized by bacteria such as Aromatoleum aromaticum to yield energy and carbon. While the precise transport mechanisms remain under research, it is proposed that benzoate is transported across the cell membrane passively or actively via transport proteins such as permeases and porins. Benzoate is then converted to benzoyl-CoA by benzoate-CoA ligase. Benzoyl-CoA then undergoes further degradation, catalyzed by enzymes like benzoyl-CoA reductase, leading to the formation of intermediate cyclohexane compounds which are ultimately converted into central metabolites that can enter the citrate cycle for further energy generation